One subsystem of AGORA2 Collinsella sp MS5, a genome-scale metabolic model of Collinsella sp MS5, version 2.01: 16 reactions.

- 2-Octaprenyl-3-methyl-6-methoxy-1,4-benzoquinone + NADPH + O2 => H2O + NADP+ + 2-Octaprenyl-3-methyl-5-hydroxy-6-methoxy-1,4-benzoquinone in the cytosol. oxidoreductase (EC 1.14.13.-), no gene assigned.
- S-Adenosyl-L-methionine + 2-Octaprenyl-3-methyl-5-hydroxy-6-methoxy-1,4-benzoquinone <=> S-Adenosyl-L-homocysteine + Ubiquinone-8 in the cytosol. 3-demethylubiquinone-9 3-o-methyltransferase (EC 2.1.1.64), no gene assigned.
- S-Adenosyl-L-homocysteine + H+ + Menaquinone 7 => 2-Demethylmenaquinone 7 + S-Adenosyl-L-methionine in the cytosol. S-adenosylmethione:2-demthylmenaquinone methyltransferase (menaquinone 7), reversed (EC 2.1.1.163), no gene assigned.
- 2-Demethylmenaquinone 7 + CO2 + NADH + Diphosphate => 1,4-Dihydroxy-2-naphthoate + all-trans-Heptaprenyl diphosphate + NAD+ in the cytosol. 1,4-dihydroxy-2-naphthoate polyprenyltransferase (EC 2.5.1.74), no gene assigned.
- 1,4-Dihydroxy-2-naphthoate + H+ + all-trans-Octaprenyl diphosphate => 2-Demethylmenaquinol 8 + CO2 + Diphosphate in the cytosol. 1,4-dihydroxy-2-naphthoate octaprenyltransferase (EC 2.5.1.74), no gene assigned.
- 2-Demethylmenaquinone 8 + S-Adenosyl-L-methionine => S-Adenosyl-L-homocysteine + H+ + Menaquinone 8 in the cytosol. S-adenosylmethione:2-demthylmenaquinone methyltransferase (menaquinone 8), no gene assigned.
- 2-Octaprenyl-3-methyl-5-hydroxy-6-methoxy-1,4-benzoquinol + S-Adenosyl-L-methionine => S-Adenosyl-L-homocysteine + H+ + Ubiquinol-8 in the cytosol. 3-Dimethylubiquinonol 3-methyltransferase (EC 2.1.1.64), no gene assigned.
- 2-Octaprenyl-6-hydroxyphenol + S-Adenosyl-L-methionine => 2-Octaprenyl-6-methoxyphenol + S-Adenosyl-L-homocysteine + H+ in the cytosol. 2-octaprenyl-6-hydroxyphenol methylase (EC 2.1.1.222, 2.1.1.64), no gene assigned.
- 2-Octaprenyl-6-methoxyphenol + O2 => 2-Octaprenyl-6-methoxy-1,4-benzoquinone + H2O in the cytosol. 2-octaprenyl-6-methoxyphenol hydroxylase (EC 1.14.13.-), no gene assigned.
- 2-Octaprenyl-6-methoxyphenol + 2 ATP + 3 H2O + NAD+ => 2-Octaprenyl-6-methoxy-1,4-benzoquinol + 2 ADP + 3 H+ + NADH + 2 phosphate in the cytosol. 2-octaprenyl-6-methoxyphenol hydroxylase (anaerobic) (EC 1.14.13.-), no gene assigned.
- 2-Octaprenyl-6-methoxy-1,4-benzoquinol + S-Adenosyl-L-methionine => 2-Octaprenyl-3-methyl-6-methoxy- 1,4-benzoquinol + S-Adenosyl-L-homocysteine + H+ in the cytosol. 2-Octaprenyl-6-methoxy-benzoquinol methylase (EC 2.1.1.201), no gene assigned.
- 2-Octaprenyl-3-methyl-6-methoxy- 1,4-benzoquinol + 2 ATP + 3 H2O + NAD+ => 2-Octaprenyl-3-methyl-5-hydroxy-6-methoxy-1,4-benzoquinol + 2 ADP + 3 H+ + NADH + 2 phosphate in the cytosol. 2-Octaprenyl-3-methyl-6-methoxy-1,4-benzoquinol hydroxylase (anaerobic) (EC 1.14.13.-), no gene assigned.
- chorismate => 4-hydroxybenzoate + Pyruvate in the cytosol. Chorismate pyruvate lyase (EC 4.1.3.40), no gene assigned.
- 4-hydroxybenzoate + all-trans-Octaprenyl diphosphate => 3-Octaprenyl-4-hydroxybenzoate + Diphosphate in the cytosol. Hydroxybenzoate octaprenyltransferase (EC 2.5.1.39), no gene assigned.
- 3-Octaprenyl-4-hydroxybenzoate + H+ => 2-Octaprenylphenol + CO2 in the cytosol. Octaprenyl-hydroxybenzoate decarboxylase (EC 4.1.1.-), no gene assigned.
- 2-Octaprenylphenol + 2 ATP + 3 H2O + NAD+ => 2-Octaprenyl-6-hydroxyphenol + 2 ADP + 3 H+ + NADH + 2 phosphate in the cytosol. 2-Octaprenylphenol hydroxylase (anaerobic), no gene assigned.

Subsystem: Ubiquinone and other terpenoid-quinone biosynthesis